iML1515_plus_SACA (klamt-lab/SACA_calculations): Glycerophospholipid metabolism (part 2 of 2)
Organism: Escherichia coli str. K-12 substr. MG1655
248 reactions and 26 genes.
The model file names no subsystems; reactions are grouped by the subsystem or pathway that their identifiers have in BiGG, VMH, KEGG or MetaCyc, so a group may be only a fragment of its pathway.

reaction | equation | compartment | EC | gene rule | PMID
Lysophospholipase L2 (2-acylglycerophosphoglycerol, n-C14:1) | 2-Acyl-sn-glycero-3-phosphoglycerol (n-C14:1) + H2O -> Glycerophosphoglycerol + H+ + Tetradecenoate (n-C14:1) | cytosol | - | pldB | -
Phospholipase A1 (phosphatidylethanolamine, n-C12:0) (periplasm) | H2O + Phosphatidylethanolamine (didodecanoyl, n-C12:0) -> 2-Acyl-sn-glycero-3-phosphoethanolamine (n-C12:0) + Dodecanoate (n-C12:0) + H+ | periplasm | - | pldA | -
Apolipoprotein N-acyltransferase (phosphatidylethanolamine, periplasm) | Applipoprotein + Phosphatidylethanolamine (dihexadecanoyl, n-C16:0) -> 2-Acyl-sn-glycero-3-phosphoethanolamine (n-C16:0) + Lipoprotein | periplasm | - | lpp and lnt | -
Phospholipase A1 (phosphatidylethanolamine, n-C18:1) (periplasm) | H2O + Phosphatidylethanolamine (dioctadec-11-enoyl, n-C18:1) -> 2-Acyl-sn-glycero-3-phosphoethanolamine (n-C18:1) + H+ + Octadecenoate (n-C18:1) | periplasm | - | pldA | -
Phosphatidylglycerol phosphate phosphatase (periplasm, n-C14:0) | H2O + Phosphatidylglycerophosphate (ditetradecanoyl, n-C14:0) -> Phosphatidylglycerol (ditetradecanoyl, n-C14:0) + Phosphate | periplasm | - | pgpB | -
Phospholipase A1 (phosphatidylglycerol, n-C14:0) (periplasm) | H2O + Phosphatidylglycerol (ditetradecanoyl, n-C14:0) -> 2-Acyl-sn-glycero-3-phosphoglycerol (n-C14:0) + H+ + Tetradecanoate (n-C14:0) | periplasm | - | pldA | -
Phospholipase A2 (phosphatidylglycerol, n-C14:0) (periplasm) | H2O + Phosphatidylglycerol (ditetradecanoyl, n-C14:0) -> 1-Acyl-sn-glycero-3-phosphoglycerol (n-C14:0) + H+ + Tetradecanoate (n-C14:0) | periplasm | - | pldA | -
Lysophospholipase L1 (2-acylglycerophosphoglycerol, n-C14:0) (periplasm) | 1-Acyl-sn-glycero-3-phosphoglycerol (n-C14:0) + H2O -> Glycerophosphoglycerol + H+ + Tetradecanoate (n-C14:0) | periplasm | - | tesA | -
Glycerophosphodiester phosphodiesterase (Glycerophosphoglycerol) | Glycerophosphoglycerol + H2O -> Glycerol 3-phosphate + Glycerol + H+ | periplasm | 3.1.4.46 | glpQ | -
Cardiolipin synthase (periplasmic, n-C18:0) | 2 Phosphatidylglycerol (dioctadecanoyl, n-C18:0) <-> Cardiolipin (tetraoctadecanoyl, n-C18:0) + Glycerol | periplasm | - | clsB | -
Cardiolipin hydrolase (periplasm, n-C18:0) | Cardiolipin (tetraoctadecanoyl, n-C18:0) + H2O -> H+ + 1,2-dioctadecanoyl-sn-glycerol 3-phosphate + Phosphatidylglycerol (dioctadecanoyl, n-C18:0) | periplasm | - | - | -
Phosphatidate phosphatase (periplasmic, n-C18:0) | H2O + 1,2-dioctadecanoyl-sn-glycerol 3-phosphate -> 1,2-Diacyl-sn-glycerol (dioctadecanoyl, n-C18:0) + Phosphate | periplasm | - | pgpB | -
Phospholipase A2 (phosphatidate, n-C18:0) (periplasm) | H2O + 1,2-dioctadecanoyl-sn-glycerol 3-phosphate -> 1-octadecanoyl-sn-glycerol 3-phosphate + H+ + Octadecanoate (n-C18:0) | periplasm | 3.1.1.4 | pldA | -
Lysophospholipase L1 (2-acylglycerophosphotidate, n-C18:0) (periplasm) | 1-octadecanoyl-sn-glycerol 3-phosphate + H2O -> Glycerol 3-phosphate + H+ + Octadecanoate (n-C18:0) | periplasm | 3.1.1.5 | tesA | -
Phospholipase A1 (phosphatidate, n-C18:0) (periplasm) | H2O + 1,2-dioctadecanoyl-sn-glycerol 3-phosphate -> 2-octadecanoyl-sn-glycerol 3-phosphate + Octadecanoate (n-C18:0) | periplasm | 3.1.1.32 | pldA | -
Phospholipase A1 (phosphatidylglycerol, n-C18:0) (periplasm) | H2O + Phosphatidylglycerol (dioctadecanoyl, n-C18:0) -> 2-Acyl-sn-glycero-3-phosphoglycerol (n-C18:0) + H+ + Octadecanoate (n-C18:0) | periplasm | - | pldA | -
Phospholipase A2 (phosphatidylglycerol, n-C18:0) (periplasm) | H2O + Phosphatidylglycerol (dioctadecanoyl, n-C18:0) -> 1-Acyl-sn-glycero-3-phosphoglycerol (n-C18:0) + H+ + Octadecanoate (n-C18:0) | periplasm | - | pldA | -
Lysophospholipase L1 (2-acylglycerophosphoglycerol, n-C18:0) (periplasm) | 1-Acyl-sn-glycero-3-phosphoglycerol (n-C18:0) + H2O -> Glycerophosphoglycerol + H+ + Octadecanoate (n-C18:0) | periplasm | - | tesA | -
Cardiolipin synthase (periplasmic, n-C18:1) | 2 Phosphatidylglycerol (dioctadec-11-enoyl, n-C18:1) <-> Cardiolipin (tetraoctadec-11-enoyl, n-C18:1) + Glycerol | periplasm | - | clsB | -
Cardiolipin hydrolase (periplasm, n-C18:1) | Cardiolipin (tetraoctadec-11-enoyl, n-C18:1) + H2O -> H+ + 1,2-dioctadec-11-enoyl-sn-glycerol 3-phosphate + Phosphatidylglycerol (dioctadec-11-enoyl, n-C18:1) | periplasm | - | - | -
Phospholipase A1 (phosphatidate, n-C18:1) (periplasm) | H2O + 1,2-dioctadec-11-enoyl-sn-glycerol 3-phosphate -> 2-octadec-11-enoyl-sn-glycerol 3-phosphate + Octadecenoate (n-C18:1) | periplasm | - | pldA | -
Phospholipase A2 (phosphatidate, n-C18:1) (periplasm) | H2O + 1,2-dioctadec-11-enoyl-sn-glycerol 3-phosphate -> 1-octadec-11-enoyl-sn-glycerol 3-phosphate + H+ + Octadecenoate (n-C18:1) | periplasm | - | pldA | -
Lysophospholipase L1 (2-acylglycerophosphotidate, n-C18:1) (periplasm) | 1-octadec-11-enoyl-sn-glycerol 3-phosphate + H2O -> Glycerol 3-phosphate + H+ + Octadecenoate (n-C18:1) | periplasm | - | tesA | -
Phosphatidate phosphatase (periplasmic, n-C18:1) | H2O + 1,2-dioctadec-11-enoyl-sn-glycerol 3-phosphate -> 1,2-Diacyl-sn-glycerol (dioctadec-11-enoyl, n-C18:1) + Phosphate | periplasm | - | pgpB | -
Phospholipase A1 (phosphatidylglycerol, n-C18:1) (periplasm) | H2O + Phosphatidylglycerol (dioctadec-11-enoyl, n-C18:1) -> 2-Acyl-sn-glycero-3-phosphoglycerol (n-C18:1) + H+ + Octadecenoate (n-C18:1) | periplasm | - | pldA | -
Phospholipase A2 (phosphatidylglycerol, n-C18:1) (periplasm) | H2O + Phosphatidylglycerol (dioctadec-11-enoyl, n-C18:1) -> 1-Acyl-sn-glycero-3-phosphoglycerol (n-C18:1) + H+ + Octadecenoate (n-C18:1) | periplasm | - | pldA | -
Lysophospholipase L1 (2-acylglycerophosphoglycerol, n-C18:1) (periplasm) | 1-Acyl-sn-glycero-3-phosphoglycerol (n-C18:1) + H2O -> Glycerophosphoglycerol + H+ + Octadecenoate (n-C18:1) | periplasm | - | tesA | -
Cardiolipin synthase (periplasmic, n-C12:0) | 2 Phosphatidylglycerol (didodecanoyl, n-C12:0) <-> Cardiolipin (tetradodecanoyl, n-C12:0) + Glycerol | periplasm | - | clsA | -
Cardiolipin hydrolase (periplasm, n-C12:0) | Cardiolipin (tetradodecanoyl, n-C12:0) + H2O -> H+ + 1,2-didodecanoyl-sn-glycerol 3-phosphate + Phosphatidylglycerol (didodecanoyl, n-C12:0) | periplasm | - | - | -
Phosphatidate phosphatase (periplasmic, n-C12:0) | H2O + 1,2-didodecanoyl-sn-glycerol 3-phosphate -> 1,2-Diacyl-sn-glycerol (didodecanoyl, n-C12:0) + Phosphate | periplasm | - | pgpB | -
Phospholipase A2 (phosphatidate, n-C12:0) (periplasm) | H2O + 1,2-didodecanoyl-sn-glycerol 3-phosphate -> 1-dodecanoyl-sn-glycerol 3-phosphate + Dodecanoate (n-C12:0) + H+ | periplasm | 3.1.1.4 | pldA | -
Lysophospholipase L1 (2-acylglycerophosphotidate, n-C12:0) (periplasm) | 1-dodecanoyl-sn-glycerol 3-phosphate + H2O -> Dodecanoate (n-C12:0) + Glycerol 3-phosphate + H+ | periplasm | 3.1.1.5 | tesA | -
Phospholipase A1 (phosphatidate, n-C12:0) (periplasm) | H2O + 1,2-didodecanoyl-sn-glycerol 3-phosphate -> 2-dodecanoyl-sn-glycerol 3-phosphate + Dodecanoate (n-C12:0) | periplasm | 3.1.1.32 | pldA | -
Phospholipase A1 (phosphatidylglycerol, n-C12:0) (periplasm) | H2O + Phosphatidylglycerol (didodecanoyl, n-C12:0) -> 2-Acyl-sn-glycero-3-phosphoglycerol (n-C12:0) + Dodecanoate (n-C12:0) + H+ | periplasm | - | pldA | -
Phospholipase A2 (phosphatidylglycerol, n-C12:0) (periplasm) | H2O + Phosphatidylglycerol (didodecanoyl, n-C12:0) -> 1-Acyl-sn-glycero-3-phosphoglycerol (n-C12:0) + Dodecanoate (n-C12:0) + H+ | periplasm | - | pldA | -
Lysophospholipase L1 (2-acylglycerophosphoglycerol, n-C12:0) (periplasm) | 1-Acyl-sn-glycero-3-phosphoglycerol (n-C12:0) + H2O -> Dodecanoate (n-C12:0) + Glycerophosphoglycerol + H+ | periplasm | - | tesA | -
Cardiolipin synthase (periplasmic, n-C16:0) | 2 Phosphatidylglycerol (dihexadecanoyl, n-C16:0) <-> Cardiolipin (tetrahexadecanoyl, n-C16:0) + Glycerol | periplasm | - | clsA | -
Cardiolipin hydrolase (periplasm, n-C16:0) | Cardiolipin (tetrahexadecanoyl, n-C16:0) + H2O -> H+ + 1,2-dihexadecanoyl-sn-glycerol 3-phosphate + Phosphatidylglycerol (dihexadecanoyl, n-C16:0) | periplasm | - | - | -
Phosphatidate phosphatase (periplasmic, n-C16:0) | H2O + 1,2-dihexadecanoyl-sn-glycerol 3-phosphate -> 1,2-Diacyl-sn-glycerol (dihexadecanoyl, n-C16:0) + Phosphate | periplasm | 3.1.3.4 | pgpB | -
Phospholipase A2 (phosphatidate, n-C16:0) (periplasm) | H2O + 1,2-dihexadecanoyl-sn-glycerol 3-phosphate -> 1-hexadecanoyl-sn-glycerol 3-phosphate + H+ + Hexadecanoate (n-C16:0) | periplasm | 3.1.1.4 | pldA | -
Lysophospholipase L1 (2-acylglycerophosphotidate, n-C16:0) (periplasm) | 1-hexadecanoyl-sn-glycerol 3-phosphate + H2O -> Glycerol 3-phosphate + H+ + Hexadecanoate (n-C16:0) | periplasm | 3.1.1.5 | tesA | -
Phospholipase A1 (phosphatidate, n-C16:0) (periplasm) | H2O + 1,2-dihexadecanoyl-sn-glycerol 3-phosphate -> 2-hexadecanoyl-sn-glycerol 3-phosphate + Hexadecanoate (n-C16:0) | periplasm | 3.1.1.32 | pldA | -
Apolipoprotein N-acyltransferase (phosphatidylglycerol, periplasm) | Applipoprotein + Phosphatidylglycerol (dihexadecanoyl, n-C16:0) -> 2-Acyl-sn-glycero-3-phosphoglycerol (n-C16:0) + Lipoprotein | periplasm | - | lpp and lnt | -
Phospholipase A2 (phosphatidylglycerol, n-C16:0) (periplasm) | H2O + Phosphatidylglycerol (dihexadecanoyl, n-C16:0) -> 1-Acyl-sn-glycero-3-phosphoglycerol (n-C16:0) + H+ + Hexadecanoate (n-C16:0) | periplasm | - | pldA | -
Lysophospholipase L1 (2-acylglycerophosphoglycerol, n-C16:0) (periplasm) | 1-Acyl-sn-glycero-3-phosphoglycerol (n-C16:0) + H2O -> Glycerophosphoglycerol + H+ + Hexadecanoate (n-C16:0) | periplasm | - | tesA | -
Phospholipase A1 (phosphatidylglycerol, n-C16:0) (periplasm) | H2O + Phosphatidylglycerol (dihexadecanoyl, n-C16:0) -> 2-Acyl-sn-glycero-3-phosphoglycerol (n-C16:0) + H+ + Hexadecanoate (n-C16:0) | periplasm | - | pldA | -
Cardiolipin synthase (periplasmic, n-C16:1) | 2 Phosphatidylglycerol (dihexadec-9-enoyl, n-C16:1) <-> Cardiolipin (tetrahexadec-9-enoyl, n-C16:1) + Glycerol | periplasm | - | clsB | -
Cardiolipin hydrolase (periplasm, n-C16:1) | Cardiolipin (tetrahexadec-9-enoyl, n-C16:1) + H2O -> H+ + 1,2-dihexadec-9-enoyl-sn-glycerol 3-phosphate + Phosphatidylglycerol (dihexadec-9-enoyl, n-C16:1) | periplasm | - | - | -
Phosphatidate phosphatase (periplasmic, n-C16:1) | H2O + 1,2-dihexadec-9-enoyl-sn-glycerol 3-phosphate -> 1,2-Diacyl-sn-glycerol (dihexadec-9-enoyl, n-C16:1) + Phosphate | periplasm | - | pgpB | -
Phospholipase A2 (phosphatidate, n-C16:1) (periplasm) | H2O + 1,2-dihexadec-9-enoyl-sn-glycerol 3-phosphate -> 1-hexadec-9-enoyl-sn-glycerol 3-phosphate + H+ + Hexadecenoate (n-C16:1) | periplasm | - | pldA | -
Lysophospholipase L1 (2-acylglycerophosphotidate, n-C16:1) (periplasm) | 1-hexadec-9-enoyl-sn-glycerol 3-phosphate + H2O -> Glycerol 3-phosphate + H+ + Hexadecenoate (n-C16:1) | periplasm | - | tesA | -
Phospholipase A1 (phosphatidate, n-C16:1) (periplasm) | H2O + 1,2-dihexadec-9-enoyl-sn-glycerol 3-phosphate -> 2-hexadec-9-enoyl-sn-glycerol 3-phosphate + Hexadecenoate (n-C16:1) | periplasm | - | pldA | -
Phospholipase A1 (phosphatidylglycerol, n-C16:1) (periplasm) | H2O + Phosphatidylglycerol (dihexadec-9-enoyl, n-C16:1) -> 2-Acyl-sn-glycero-3-phosphoglycerol (n-C16:1) + H+ + Hexadecenoate (n-C16:1) | periplasm | - | pldA | -
Phospholipase A2 (phosphatidylglycerol, n-C16:1) (periplasm) | H2O + Phosphatidylglycerol (dihexadec-9-enoyl, n-C16:1) -> 1-Acyl-sn-glycero-3-phosphoglycerol (n-C16:1) + H+ + Hexadecenoate (n-C16:1) | periplasm | - | pldA | -
Lysophospholipase L1 (2-acylglycerophosphoglycerol, n-C16:1) (periplasm) | 1-Acyl-sn-glycero-3-phosphoglycerol (n-C16:1) + H2O -> Glycerophosphoglycerol + H+ + Hexadecenoate (n-C16:1) | periplasm | - | tesA | -
Cardiolipin synthase (periplasmic, n-C14:0) | 2 Phosphatidylglycerol (ditetradecanoyl, n-C14:0) <-> Cardiolipin (tetratetradecanoyl, n-C14:0) + Glycerol | periplasm | - | clsB | -
Cardiolipin hydrolase (periplasm, n-C14:0) | Cardiolipin (tetratetradecanoyl, n-C14:0) + H2O -> H+ + 1,2-ditetradecanoyl-sn-glycerol 3-phosphate + Phosphatidylglycerol (ditetradecanoyl, n-C14:0) | periplasm | - | - | -
Phosphatidate phosphatase (periplasmic, n-C14:0) | H2O + 1,2-ditetradecanoyl-sn-glycerol 3-phosphate -> 1,2-Diacyl-sn-glycerol (ditetradecanoyl, n-C14:0) + Phosphate | periplasm | - | pgpB | -
Phospholipase A2 (phosphatidate, n-C14:0) (periplasm) | H2O + 1,2-ditetradecanoyl-sn-glycerol 3-phosphate -> 1-tetradecanoyl-sn-glycerol 3-phosphate + H+ + Tetradecanoate (n-C14:0) | periplasm | 3.1.1.4 | pldA | -
Lysophospholipase L1 (2-acylglycerophosphotidate, n-C14:0) (periplasm) | 1-tetradecanoyl-sn-glycerol 3-phosphate + H2O -> Glycerol 3-phosphate + H+ + Tetradecanoate (n-C14:0) | periplasm | 3.1.1.5 | tesA | -
Phospholipase A1 (phosphatidate, n-C14:0) (periplasm) | H2O + 1,2-ditetradecanoyl-sn-glycerol 3-phosphate -> 2-tetradecanoyl-sn-glycerol 3-phosphate + Tetradecanoate (n-C14:0) | periplasm | 3.1.1.32 | pldA | -
Cardiolipin synthase (periplasmic, n-C14:1) | 2 Phosphatidylglycerol (ditetradec-7-enoyl, n-C14:1) <-> Cardiolipin (tetratetradec-7-enoyl, n-C14:1) + Glycerol | periplasm | - | clsB | -
Cardiolipin hydrolase (periplasm, n-C14:1) | Cardiolipin (tetratetradec-7-enoyl, n-C14:1) + H2O -> H+ + 1,2-ditetradec-7-enoyl-sn-glycerol 3-phosphate + Phosphatidylglycerol (ditetradec-7-enoyl, n-C14:1) | periplasm | - | - | -
Phosphatidate phosphatase (periplasmic, n-C14:1) | H2O + 1,2-ditetradec-7-enoyl-sn-glycerol 3-phosphate -> 1,2-Diacyl-sn-glycerol (ditetradec-7-enoyl, n-C14:1) + Phosphate | periplasm | - | pgpB | -
Phospholipase A2 (phosphatidate, n-C14:1) (periplasm) | H2O + 1,2-ditetradec-7-enoyl-sn-glycerol 3-phosphate -> 1-tetradec-7-enoyl-sn-glycerol 3-phosphate + H+ + Tetradecenoate (n-C14:1) | periplasm | 3.1.1.4 | pldA | -
Lysophospholipase L1 (2-acylglycerophosphotidate, n-C14:1) (periplasm) | 1-tetradec-7-enoyl-sn-glycerol 3-phosphate + H2O -> Glycerol 3-phosphate + H+ + Tetradecenoate (n-C14:1) | periplasm | 3.1.1.5 | tesA | -
Phospholipase A1 (phosphatidate, n-C14:1) (periplasm) | H2O + 1,2-ditetradec-7-enoyl-sn-glycerol 3-phosphate -> 2-tetradec-7-enoyl-sn-glycerol 3-phosphate + Tetradecenoate (n-C14:1) | periplasm | 3.1.1.32 | pldA | -
Phospholipase A1 (phosphatidylglycerol, n-C14:1) (periplasm) | H2O + Phosphatidylglycerol (ditetradec-7-enoyl, n-C14:1) -> 2-Acyl-sn-glycero-3-phosphoglycerol (n-C14:1) + H+ + Tetradecenoate (n-C14:1) | periplasm | - | pldA | -
Phospholipase A2 (phosphatidylglycerol, n-C14:1) (periplasm) | H2O + Phosphatidylglycerol (ditetradec-7-enoyl, n-C14:1) -> 1-Acyl-sn-glycero-3-phosphoglycerol (n-C14:1) + H+ + Tetradecenoate (n-C14:1) | periplasm | - | pldA | -
Lysophospholipase L1 (2-acylglycerophosphoglycerol, n-C14:1) (periplasm) | 1-Acyl-sn-glycero-3-phosphoglycerol (n-C14:1) + H2O -> Glycerophosphoglycerol + H+ + Tetradecenoate (n-C14:1) | periplasm | - | tesA | -
Phosphatidylglycerol phosphate phosphatase (periplasm, n-C14:1) | H2O + Phosphatidylglycerophosphate (ditetradec-7-enoyl, n-C14:1) -> Phosphatidylglycerol (ditetradec-7-enoyl, n-C14:1) + Phosphate | periplasm | - | pgpB | -
Phosphatidylglycerol phosphate phosphatase (periplasm, n-C16:0) | H2O + Phosphatidylglycerophosphate (dihexadecanoyl, n-C16:0) -> Phosphatidylglycerol (dihexadecanoyl, n-C16:0) + Phosphate | periplasm | 3.1.3.27 | pgpB | -
Phosphatidylglycerol phosphate phosphatase (periplasm, n-C18:0) | H2O + Phosphatidylglycerophosphate (dioctadecanoyl, n-C18:0) -> Phosphatidylglycerol (dioctadecanoyl, n-C18:0) + Phosphate | periplasm | 3.1.3.27 | pgpB | -
Phospholipase A1 (phosphatidylethanolamine, n-C18:0) (periplasm) | H2O + Phosphatidylethanolamine (dioctadecanoyl, n-C18:0) -> 2-Acyl-sn-glycero-3-phosphoethanolamine (n-C18:0) + H+ + Octadecanoate (n-C18:0) | periplasm | 3.1.1.32 | pldA | -
Lysophospholipase L2 (2-acylglycerophosphotidate, n-C14:1) | 2-tetradec-7-enoyl-sn-glycerol 3-phosphate + H2O -> Glycerol 3-phosphate + 2 H+ + Tetradecenoate (n-C14:1) | cytosol | 3.1.1.5 | pldB | -
Glycerophosphodiester phosphodiesterase (Glycerophosphoserine) | Glycerophosphoserine + H2O -> Glycerol 3-phosphate + H+ + L-Serine | cytosol | 3.1.4.46 | ugpQ | -
Aldose reductase (acetol) | Acetol cytosol + H+ + Nicotinamide adenine dinucleotide - reduced -> (R)-Propane-1,2-diol + Nicotinamide adenine dinucleotide | cytosol | - | gldA | -
Phospholipase A2 (phosphatidylethanolamine, n-C14:1) (periplasm) | H2O + Phosphatidylethanolamine (ditetradec-7-enoyl, n-C14:1) -> 1-Acyl-sn-glycero-3-phosphoethanolamine (n-C14:1) + H+ + Tetradecenoate (n-C14:1) | periplasm | - | pldA | -
Lysophospholipase L1 (2-acylglycerophosphoethanolamine, n-C14:1) (periplasm) | 1-Acyl-sn-glycero-3-phosphoethanolamine (n-C14:1) + H2O -> Sn-Glycero-3-phosphoethanolamine + H+ + Tetradecenoate (n-C14:1) | periplasm | - | tesA | -
Glycerophosphodiester phosphodiesterase (Glycerophosphoethanolamine) | Sn-Glycero-3-phosphoethanolamine + H2O -> Ethanolamine + Glycerol 3-phosphate + H+ | periplasm | 3.1.4.46, 3.1.4.2 | glpQ | -
Phospholipase A2 (phosphatidylethanolamine, n-C18:1) (periplasm) | H2O + Phosphatidylethanolamine (dioctadec-11-enoyl, n-C18:1) -> 1-Acyl-sn-glycero-3-phosphoethanolamine (n-C18:1) + H+ + Octadecenoate (n-C18:1) | periplasm | - | pldA | -
Lysophospholipase L1 (2-acylglycerophosphoethanolamine, n-C18:1) (periplasm) | 1-Acyl-sn-glycero-3-phosphoethanolamine (n-C18:1) + H2O -> Sn-Glycero-3-phosphoethanolamine + H+ + Octadecenoate (n-C18:1) | periplasm | - | tesA | -
Phospholipase A2 (phosphatidylethanolamine, n-C14:0) (periplasm) | H2O + Phosphatidylethanolamine (ditetradecanoyl, n-C14:0) -> 1-Acyl-sn-glycero-3-phosphoethanolamine (n-C14:0) + H+ + Tetradecanoate (n-C14:0) | periplasm | - | pldA | -
Lysophospholipase L1 (2-acylglycerophosphoethanolamine, n-C14:0) (periplasm) | 1-Acyl-sn-glycero-3-phosphoethanolamine (n-C14:0) + H2O -> Sn-Glycero-3-phosphoethanolamine + H+ + Tetradecanoate (n-C14:0) | periplasm | - | tesA | -
Phospholipase A2 (phosphatidylethanolamine, n-C16:0) (periplasm) | H2O + Phosphatidylethanolamine (dihexadecanoyl, n-C16:0) -> 1-Acyl-sn-glycero-3-phosphoethanolamine (n-C16:0) + H+ + Hexadecanoate (n-C16:0) | periplasm | - | pldA | -
Lysophospholipase L1 (2-acylglycerophosphoethanolamine, n-C16:0) (periplasm) | 1-Acyl-sn-glycero-3-phosphoethanolamine (n-C16:0) + H2O -> Sn-Glycero-3-phosphoethanolamine + H+ + Hexadecanoate (n-C16:0) | periplasm | - | tesA | -
Phosphatidylglycerol phosphate phosphatase (periplasm, n-C14:0) | H2O + Phosphatidylglycerophosphate (didodecanoyl, n-C12:0) -> Phosphatidylglycerol (didodecanoyl, n-C12:0) + Phosphate | periplasm | 3.1.3.27 | pgpB | -
Phosphatidylglycerol phosphate phosphatase (periplasm, n-C18:1) | H2O + Phosphatidylglycerophosphate (dioctadec-11-enoyl, n-C18:1) -> Phosphatidylglycerol (dioctadec-11-enoyl, n-C18:1) + Phosphate | periplasm | 3.1.3.27 | pgpB | -
Lysophospholipase L2 (2-acylglycerophosphoethanolamine, n-C16:0) | 2-Acyl-sn-glycero-3-phosphoethanolamine (n-C16:0) + H2O -> Sn-Glycero-3-phosphoethanolamine + H+ + Hexadecanoate (n-C16:0) | cytosol | 3.1.1.5 | pldB | -
2-acyl-glycerophospho-ethanolamine acyltransferase (n-C16:0) | 2-Acyl-sn-glycero-3-phosphoethanolamine (n-C16:0) + ATP + Hexadecanoate (n-C16:0) -> AMP + Phosphatidylethanolamine (dihexadecanoyl, n-C16:0) + Diphosphate | cytosol | 2.3.1.40 | aas | -
2-acyl-glycerophospho-glycerol acyltransferase (n-C16:0) | 2-Acyl-sn-glycero-3-phosphoglycerol (n-C16:0) + ATP + Hexadecanoate (n-C16:0) -> AMP + Phosphatidylglycerol (dihexadecanoyl, n-C16:0) + Diphosphate | cytosol | - | aas | -
Lysophospholipase L2 (2-acylglycerophosphoglycerol, n-C14:0) | 2-Acyl-sn-glycero-3-phosphoglycerol (n-C14:0) + H2O -> Glycerophosphoglycerol + H+ + Tetradecanoate (n-C14:0) | cytosol | - | pldB | -
Lysophospholipase L2 (2-acylglycerophosphoglycerol, n-C16:0) | 2-Acyl-sn-glycero-3-phosphoglycerol (n-C16:0) + H2O -> Glycerophosphoglycerol + H+ + Hexadecanoate (n-C16:0) | cytosol | - | pldB | -
Lysophospholipase L2 (2-acylglycerophosphoglycerol, n-C12:0) | 2-Acyl-sn-glycero-3-phosphoglycerol (n-C12:0) + H2O -> Dodecanoate (n-C12:0) + Glycerophosphoglycerol + H+ | cytosol | - | pldB | -
2-acyl-glycerophospho-ethanolamine acyltransferase (n-C12:0) | 2-Acyl-sn-glycero-3-phosphoethanolamine (n-C12:0) + ATP + Dodecanoate (n-C12:0) -> AMP + Phosphatidylethanolamine (didodecanoyl, n-C12:0) + Diphosphate | cytosol | - | aas | -
2-acyl-glycerophospho-glycerol acyltransferase (n-C12:0) | 2-Acyl-sn-glycero-3-phosphoglycerol (n-C12:0) + ATP + Dodecanoate (n-C12:0) -> AMP + Phosphatidylglycerol (didodecanoyl, n-C12:0) + Diphosphate | cytosol | - | aas | -
Phosphatidylglycerol phosphate phosphatase (periplasm, n-C16:1) | H2O + Phosphatidylglycerophosphate (dihexadec-9-enoyl, n-C16:1) -> Phosphatidylglycerol (dihexadec-9-enoyl, n-C16:1) + Phosphate | periplasm | 3.1.3.27 | pgpB | -
Phospholipase A1 (phosphatidylethanolamine, n-C14:1) (periplasm) | H2O + Phosphatidylethanolamine (ditetradec-7-enoyl, n-C14:1) -> 2-Acyl-sn-glycero-3-phosphoethanolamine (n-C14:1) + H+ + Tetradecenoate (n-C14:1) | periplasm | - | pldA | -
Lysophospholipase L2 (2-acylglycerophosphoethanolamine, n-C12:0) | 2-Acyl-sn-glycero-3-phosphoethanolamine (n-C12:0) + H2O -> Dodecanoate (n-C12:0) + Sn-Glycero-3-phosphoethanolamine + H+ | cytosol | - | pldB | -
Phospholipase A2 (phosphatidylethanolamine, n-C12:0) (periplasm) | H2O + Phosphatidylethanolamine (didodecanoyl, n-C12:0) -> 1-Acyl-sn-glycero-3-phosphoethanolamine (n-C12:0) + Dodecanoate (n-C12:0) + H+ | periplasm | - | pldA | -
Lysophospholipase L1 (2-acylglycerophosphoethanolamine, n-C12:0) (periplasm) | 1-Acyl-sn-glycero-3-phosphoethanolamine (n-C12:0) + H2O -> Dodecanoate (n-C12:0) + Sn-Glycero-3-phosphoethanolamine + H+ | periplasm | - | tesA | -
Lysophospholipase L2 (2-acylglycerophosphotidate, n-C12:0) | 2-dodecanoyl-sn-glycerol 3-phosphate + H2O -> Dodecanoate (n-C12:0) + Glycerol 3-phosphate + 2 H+ | cytosol | 3.1.1.5 | pldB | -
Phospholipase A2 (phosphatidylethanolamine, n-C16:1) (periplasm) | H2O + Phosphatidylethanolamine (dihexadec-9enoyl, n-C16:1) -> 1-Acyl-sn-glycero-3-phosphoethanolamine (n-C16:1) + H+ + Hexadecenoate (n-C16:1) | periplasm | - | pldA | -
Lysophospholipase L1 (2-acylglycerophosphoethanolamine, n-C16:1) (periplasm) | 1-Acyl-sn-glycero-3-phosphoethanolamine (n-C16:1) + H2O -> Sn-Glycero-3-phosphoethanolamine + H+ + Hexadecenoate (n-C16:1) | periplasm | - | tesA | -
Phospholipase A2 (phosphatidylethanolamine, n-C18:0) (periplasm) | H2O + Phosphatidylethanolamine (dioctadecanoyl, n-C18:0) -> 1-Acyl-sn-glycero-3-phosphoethanolamine (n-C18:0) + H+ + Octadecanoate (n-C18:0) | periplasm | - | pldA | -
Lysophospholipase L1 (2-acylglycerophosphoethanolamine, n-C18:0) (periplasm) | 1-Acyl-sn-glycero-3-phosphoethanolamine (n-C18:0) + H2O -> Sn-Glycero-3-phosphoethanolamine + H+ + Octadecanoate (n-C18:0) | periplasm | - | tesA | -
Lysophospholipase L2 (2-acylglycerophosphotidate, n-C14:0) | 2-tetradecanoyl-sn-glycerol 3-phosphate + H2O -> Glycerol 3-phosphate + 2 H+ + Tetradecanoate (n-C14:0) | cytosol | 3.1.1.5 | pldB | -
Lysophospholipase L2 (2-acylglycerophosphotidate, n-C16:0) | 2-hexadecanoyl-sn-glycerol 3-phosphate + H2O -> Glycerol 3-phosphate + 2 H+ + Hexadecanoate (n-C16:0) | cytosol | 3.1.1.5 | pldB | -
Lysophospholipase L2 (2-acylglycerophosphotidate, n-C16:1) | 2-hexadec-9-enoyl-sn-glycerol 3-phosphate + H2O -> Glycerol 3-phosphate + 2 H+ + Hexadecenoate (n-C16:1) | cytosol | - | pldB | -
Lysophospholipase L2 (2-acylglycerophosphotidate, n-C18:0) | 2-octadecanoyl-sn-glycerol 3-phosphate + H2O -> Glycerol 3-phosphate + 2 H+ + Octadecanoate (n-C18:0) | cytosol | 3.1.1.5 | pldB | -
Lysophospholipase L2 (2-acylglycerophosphotidate, n-C18:1) | 2-octadec-11-enoyl-sn-glycerol 3-phosphate + H2O -> Glycerol 3-phosphate + 2 H+ + Octadecenoate (n-C18:1) | cytosol | - | pldB | -
Acyl-(acyl carrier protein):phosphate acyltransferase (C14:0) | H+ + Myristoyl-ACP (n-C14:0ACP) + Phosphate -> Acyl carrier protein + Tetradecanoyl-phosphate (n-C14:0) | cytosol | - | acpP and plsX | -
Acylphosphatase (C14:0) | H2O + Tetradecanoyl-phosphate (n-C14:0) -> 2 H+ + Phosphate + Tetradecanoate (n-C14:0) | cytosol | - | yccX | -
Acyl-(acyl carrier protein):phosphate acyltransferase (C14:1) | H+ + Phosphate + Cis-tetradec-7-enoyl-[acyl-carrier protein] (n-C14:1) -> Acyl carrier protein + Tetradecanoyl-phosphate (n-C14:1) | cytosol | - | acpP and plsX | -
Acylphosphatase (C14:1) | H2O + Tetradecanoyl-phosphate (n-C14:1) -> 2 H+ + Phosphate + Tetradecenoate (n-C14:1) | cytosol | - | yccX | -
Acyl-(acyl carrier protein):phosphate acyltransferase (C16:1) | H+ + Cis-hexadec-9-enoyl-[acyl-carrier protein] (n-C16:1) + Phosphate -> Acyl carrier protein + Hexadecanoyl-phosphate (n-C16:1) | cytosol | - | acpP and plsX | -
Acylphosphatase (C16:1) | H2O + Hexadecanoyl-phosphate (n-C16:1) -> 2 H+ + Hexadecenoate (n-C16:1) + Phosphate | cytosol | - | yccX | -
Acyl-(acyl carrier protein):phosphate acyltransferase (C18:0) | H+ + Octadecanoyl-ACP (n-C18:0ACP) + Phosphate -> Acyl carrier protein + Octadecanoyl-phosphate (n-C18:0) | cytosol | - | acpP and plsX | -
Acylphosphatase (C18:0) | H2O + Octadecanoyl-phosphate (n-C18:0) -> 2 H+ + Octadecanoate (n-C18:0) + Phosphate | cytosol | - | yccX | -
Acyl-(acyl carrier protein):phosphate acyltransferase (C12:0) | Dodecanoyl-ACP (n-C12:0ACP) + H+ + Phosphate -> Acyl carrier protein + Dodecanoly-phosphate (n-C12:0) | cytosol | - | acpP and plsX | -
Acylphosphatase (C12:0) | Dodecanoly-phosphate (n-C12:0) + H2O -> Dodecanoate (n-C12:0) + 2 H+ + Phosphate | cytosol | - | yccX | -
Acyl-(acyl carrier protein):phosphate acyltransferase (C16:0) | H+ + Palmitoyl-ACP (n-C16:0ACP) + Phosphate -> Acyl carrier protein + Hexadecanoyl-phosphate (n-C16:0) | cytosol | - | acpP and plsX | -
Acylphosphatase (C16:0) | H2O + Hexadecanoyl-phosphate (n-C16:0) -> 2 H+ + Hexadecanoate (n-C16:0) + Phosphate | cytosol | - | yccX | -
Acyl-(acyl carrier protein):phosphate acyltransferase (C18:1) | H+ + Cis-octadec-11-enoyl-[acyl-carrier protein] (n-C18:1) + Phosphate -> Acyl carrier protein + Octadecanoyl-phosphate (n-C18:1) | cytosol | - | acpP and plsX | -
Acylphosphatase (C18:1) | H2O + Octadecanoyl-phosphate (n-C18:1) -> 2 H+ + Octadecenoate (n-C18:1) + Phosphate | cytosol | - | yccX | -